A KEGG organism pathway
Organism: Campylobacter lari CCUG 22395 (Prokaryotes > Bacteria > Campylobacterota > Campylobacter) (part 2 of 4)
Genes are placed on KEGG's reference pathway by orthology. The organism may not use every step.

Reaction sequence 23
3) O-Phospho-L-serine <=> L-Serine. O-Phospho-L-serine + H2O <=> L-Serine + Orthophosphate (R00582, EC 3.1.3.3). Catalysed by phosphoserine phosphatase: serB (UPTC4110_1340).

Reaction sequence 24
1) Nitrate <=> Nitrite. Nitrite + Acceptor + H2O <=> Nitrate + Reduced acceptor (R00798, EC 1.7.99.-). Catalysed by nitrate reductase (cytochrome): napA (UPTC4110_0996); nitrate reductase (cytochrome), electron transfer subunit: napB (UPTC4110_0993). Alternatively: 2 Ferrocytochrome + Nitrate <=> 2 Ferricytochrome + Nitrite + H2O (R03071, EC 1.9.6.1). Catalysed by nitrate reductase (cytochrome): napA.
2) Nitrite <=> Ammonia. Ammonia + 2 H2O + 6 Ferricytochrome c <=> Nitrite + 6 Ferrocytochrome c + 6 H+ (R05712, EC 1.7.2.2). Catalysed by nitrite reductase (cytochrome c-552): nrfA (UPTC4110_1002); cytochrome c nitrite reductase small subunit: nrfH (UPTC4110_1001).

Reaction sequence 25
1) Phosphatidylethanolamine <=> Phosphatidyl-N-methylethanolamine. S-Adenosyl-L-methionine + Phosphatidylethanolamine <=> S-Adenosyl-L-homocysteine + Phosphatidyl-N-methylethanolamine (R02056, EC 2.1.1.17). Catalysed by phosphatidylethanolamine/phosphatidyl-N-methylethanolamine N-methyltransferase: UPTC4110_0506.
2) Phosphatidyl-N-methylethanolamine <=> Phosphatidyl-N-dimethylethanolamine. S-Adenosyl-L-methionine + Phosphatidyl-N-methylethanolamine <=> S-Adenosyl-L-homocysteine + Phosphatidyl-N-dimethylethanolamine (R03424, EC 2.1.1.71). Catalysed by phosphatidylethanolamine/phosphatidyl-N-methylethanolamine N-methyltransferase: UPTC4110_0506.
3) Phosphatidyl-N-dimethylethanolamine <=> Phosphatidylcholine. S-Adenosyl-L-methionine + Phosphatidyl-N-dimethylethanolamine <=> S-Adenosyl-L-homocysteine + Phosphatidylcholine (R01320, EC 2.1.1.71). Catalysed by phosphatidylethanolamine/phosphatidyl-N-methylethanolamine N-methyltransferase: UPTC4110_0506.

Reaction sequence 26
1) Phosphatidate <=> CDP-diacylglycerol. CTP + Phosphatidate <=> Diphosphate + CDP-diacylglycerol (R01799, EC 2.7.7.41). Catalysed by phosphatidate cytidylyltransferase: cdsA (UPTC4110_1509).
2) CDP-diacylglycerol <=> Phosphatidylserine. CDP-diacylglycerol + L-Serine <=> CMP + Phosphatidylserine (R01800, EC 2.7.8.8). Catalysed by CDP-diacylglycerol---serine O-phosphatidyltransferase: pssA (UPTC4110_1248).
3) Phosphatidylserine <=> Phosphatidylethanolamine. Phosphatidylserine <=> Phosphatidylethanolamine + CO2 (R02055, EC 4.1.1.65). Catalysed by phosphatidylserine decarboxylase: psd (UPTC4110_0582), UPTC4110_1247.

Reaction sequence 27
1) UDP-N-acetyl-alpha-D-glucosamine <=> UDP-2-acetamido-4-dehydro-2,6-dideoxyglucose. UDP-N-acetyl-alpha-D-glucosamine <=> UDP-2-acetamido-4-dehydro-2,6-dideoxyglucose + H2O (R10266, EC 4.2.1.135). Catalysed by UDP-N-acetylglucosamine 4,6-dehydratase: pglF (UPTC4110_1243).
2) UDP-2-acetamido-4-dehydro-2,6-dideoxyglucose <=> UDP-2-acetamido-4-amino-2,4,6-trideoxy-alpha-D-glucose. UDP-2-acetamido-4-amino-2,4,6-trideoxy-alpha-D-glucose + 2-Oxoglutarate <=> UDP-2-acetamido-4-dehydro-2,6-dideoxyglucose + L-Glutamate (R04529, EC 2.6.1.34). Catalysed by UDP-N-acetylbacillosamine transaminase: pglE (UPTC4110_1242).
3) UDP-2-acetamido-4-amino-2,4,6-trideoxy-alpha-D-glucose <=> UDP-N,N'-diacetylbacillosamine. UDP-2-acetamido-4-amino-2,4,6-trideoxy-alpha-D-glucose + Acetyl-CoA <=> UDP-N,N'-diacetylbacillosamine + CoA (R10099, EC 2.3.1.203). Catalysed by UDP-N-acetylbacillosamine N-acetyltransferase: pglD (UPTC4110_1241).

Reaction sequence 28
1) L-Serine <=> O-Acetyl-L-serine. L-Serine + Acetyl-CoA <=> O-Acetyl-L-serine + CoA (R00586, EC 2.3.1.30). Catalysed by serine O-acetyltransferase: cysE (UPTC4110_0767).
2) O-Acetyl-L-serine + Hydrogen sulfide <=> L-Cysteine. O-Acetyl-L-serine + Hydrogen sulfide <=> L-Cysteine + Acetate (R00897, EC 2.5.1.47). Catalysed by cysteine synthase: cysK (UPTC4110_1211).

Reaction sequence 29
1) Acetyl-CoA <=> Acetyl phosphate. Acetyl-CoA + Orthophosphate <=> CoA + Acetyl phosphate (R00230, EC 2.3.1.8). Catalysed by phosphate acetyltransferase: pta (UPTC4110_0650).
2) Acetyl phosphate <=> Acetate. ATP + Acetate <=> ADP + Acetyl phosphate (R00315, EC 2.7.2.1). Catalysed by acetate kinase: ackA (UPTC4110_0651).

Reaction sequence 30
1) L-Proline <=> (S)-1-Pyrroline-5-carboxylate. L-Proline + Quinone <=> (S)-1-Pyrroline-5-carboxylate + Hydroquinone (R01253, EC 1.5.5.2). Catalysed by RHH-type transcriptional regulator, proline utilization regulon repressor / proline dehydrogenase / delta 1-pyrroline-5-carboxylate dehydrogenase: putA (UPTC4110_0359).
2) (S)-1-Pyrroline-5-carboxylate <=> L-Glutamate 5-semialdehyde. L-Glutamate 5-semialdehyde <=> (S)-1-Pyrroline-5-carboxylate + H2O (R03314). Non-enzymatic.
3) L-Glutamate 5-semialdehyde <=> L-Glutamate. L-Glutamate 5-semialdehyde + NADP+ + H2O <=> L-Glutamate + NADPH + H+ (R13148, EC 1.2.1.88). Catalysed by RHH-type transcriptional regulator, proline utilization regulon repressor / proline dehydrogenase / delta 1-pyrroline-5-carboxylate dehydrogenase: putA.

Reaction sequence 31
1) UDP-glucose <=> UDP-alpha-D-galactose (R00291, EC 5.1.3.2). Catalysed by UDP-glucose 4-epimerase: gne (UPTC4110_1234).
2) UDP-alpha-D-galactose <=> UDP-alpha-D-galactofuranose (R00505, EC 5.4.99.9). Catalysed by UDP-galactopyranose mutase: glf (UPTC4110_0304).

Reaction sequence 32 (genes listed for only part of it)
1) 5-Phospho-alpha-D-ribose 1-diphosphate + L-Glutamine <=> 5-Phosphoribosylamine. 5-Phosphoribosylamine + Diphosphate + L-Glutamate <=> L-Glutamine + 5-Phospho-alpha-D-ribose 1-diphosphate + H2O (R01072, EC 2.4.2.14). Catalysed by amidophosphoribosyltransferase: UPTC4110_0309, purF (UPTC4110_1386).
2) 5-Phosphoribosylamine <=> 5'-Phosphoribosylglycinamide. ATP + 5-Phosphoribosylamine + Glycine <=> ADP + Orthophosphate + 5'-Phosphoribosylglycinamide (R04144, EC 6.3.4.13). Catalysed by phosphoribosylamine---glycine ligase: purD (UPTC4110_0508).
3) 5'-Phosphoribosylglycinamide <=> 5'-Phosphoribosyl-N-formylglycinamide. 10-Formyltetrahydrofolate + 5'-Phosphoribosylglycinamide <=> Tetrahydrofolate + 5'-Phosphoribosyl-N-formylglycinamide (R04325, EC 2.1.2.2). Catalysed by phosphoribosylglycinamide formyltransferase 1: purN (UPTC4110_1444).
4) 5'-Phosphoribosyl-N-formylglycinamide <=> 2-(Formamido)-N1-(5'-phosphoribosyl)acetamidine. ATP + 5'-Phosphoribosyl-N-formylglycinamide + L-Glutamine + H2O <=> ADP + Orthophosphate + 2-(Formamido)-N1-(5'-phosphoribosyl)acetamidine + L-Glutamate (R04463, EC 6.3.5.3). Catalysed by phosphoribosylformylglycinamidine synthase subunit PurS: purS (UPTC4110_0726); phosphoribosylformylglycinamidine synthase subunit PurQ / glutaminase: purQ (UPTC4110_0725); phosphoribosylformylglycinamidine synthase subunit PurL: purL (UPTC4110_0553).
5) 2-(Formamido)-N1-(5'-phosphoribosyl)acetamidine <=> Aminoimidazole ribotide. ATP + 2-(Formamido)-N1-(5'-phosphoribosyl)acetamidine <=> ADP + Orthophosphate + Aminoimidazole ribotide (R04208, EC 6.3.3.1). Catalysed by phosphoribosylformylglycinamidine cyclo-ligase: purM (UPTC4110_0054).
6) Aminoimidazole ribotide <=> 5-Carboxyamino-1-(5-phospho-D-ribosyl)imidazole. Reaction R07404. No gene is listed for this step.
7) 5-Carboxyamino-1-(5-phospho-D-ribosyl)imidazole <=> 1-(5-Phospho-D-ribosyl)-5-amino-4-imidazolecarboxylate (R07405, EC 5.4.99.18). Catalysed by 5-(carboxyamino)imidazole ribonucleotide mutase: purE (UPTC4110_0981).
8) 1-(5-Phospho-D-ribosyl)-5-amino-4-imidazolecarboxylate <=> 1-(5'-Phosphoribosyl)-5-amino-4-(N-succinocarboxamide)-imidazole. ATP + 1-(5-Phospho-D-ribosyl)-5-amino-4-imidazolecarboxylate + L-Aspartate <=> ADP + Orthophosphate + 1-(5'-Phosphoribosyl)-5-amino-4-(N-succinocarboxamide)-imidazole (R04591, EC 6.3.2.6). Catalysed by phosphoribosylaminoimidazole-succinocarboxamide synthase: purC (UPTC4110_0727).
9) 1-(5'-Phosphoribosyl)-5-amino-4-(N-succinocarboxamide)-imidazole <=> 1-(5'-Phosphoribosyl)-5-amino-4-imidazolecarboxamide. 1-(5'-Phosphoribosyl)-5-amino-4-(N-succinocarboxamide)-imidazole <=> Fumarate + 1-(5'-Phosphoribosyl)-5-amino-4-imidazolecarboxamide (R04559, EC 4.3.2.2). Catalysed by adenylosuccinate lyase: purB.
10) 1-(5'-Phosphoribosyl)-5-amino-4-imidazolecarboxamide <=> 1-(5'-Phosphoribosyl)-5-formamido-4-imidazolecarboxamide. 10-Formyltetrahydrofolate + 1-(5'-Phosphoribosyl)-5-amino-4-imidazolecarboxamide <=> Tetrahydrofolate + 1-(5'-Phosphoribosyl)-5-formamido-4-imidazolecarboxamide (R04560, EC 2.1.2.3). Catalysed by phosphoribosylaminoimidazolecarboxamide formyltransferase / IMP cyclohydrolase: purH (UPTC4110_0551).
11) 1-(5'-Phosphoribosyl)-5-formamido-4-imidazolecarboxamide <=> IMP. IMP + H2O <=> 1-(5'-Phosphoribosyl)-5-formamido-4-imidazolecarboxamide (R01127, EC 3.5.4.10). Catalysed by phosphoribosylaminoimidazolecarboxamide formyltransferase / IMP cyclohydrolase: purH.

Reaction sequence 33 (genes listed for only part of it)
1) GTP <=> Formamidopyrimidine nucleoside triphosphate. Reaction R00428 (folE, UPTC4110_0978), as in step 1 of reaction sequence 6.
2) Formamidopyrimidine nucleoside triphosphate <=> 2,5-Diaminopyrimidine nucleoside triphosphate. Reaction R05046 (folE, UPTC4110_0978), as in step 2 of reaction sequence 6.
3) 2,5-Diaminopyrimidine nucleoside triphosphate <=> 2,5-Diamino-6-(5'-triphosphoryl-3',4'-trihydroxy-2'-oxopentyl)-amino-4-oxopyrimidine. Reaction R05048 (folE, UPTC4110_0978), as in step 3 of reaction sequence 6.
4) 2,5-Diamino-6-(5'-triphosphoryl-3',4'-trihydroxy-2'-oxopentyl)-amino-4-oxopyrimidine <=> 7,8-Dihydroneopterin 3'-triphosphate. Reaction R04639 (folE, UPTC4110_0978), as in step 4 of reaction sequence 6.
5) 7,8-Dihydroneopterin 3'-triphosphate <=> Dihydroneopterin phosphate. Reaction R04638. No gene is listed for this step.
6) Dihydroneopterin phosphate <=> 7,8-Dihydroneopterin. Reaction R04621. No gene is listed for this step.
7) 7,8-Dihydroneopterin <=> 6-(Hydroxymethyl)-7,8-dihydropterin. 7,8-Dihydroneopterin <=> Glycolaldehyde + 6-(Hydroxymethyl)-7,8-dihydropterin (R03504, EC 4.1.2.25). Catalysed by 7,8-dihydroneopterin aldolase/epimerase/oxygenase: folB (UPTC4110_0177).
8) 6-(Hydroxymethyl)-7,8-dihydropterin <=> 6-Hydroxymethyl-7,8-dihydropterin diphosphate. ATP + 6-(Hydroxymethyl)-7,8-dihydropterin <=> AMP + 6-Hydroxymethyl-7,8-dihydropterin diphosphate (R03503, EC 2.7.6.3). Catalysed by 2-amino-4-hydroxy-6-hydroxymethyldihydropteridine diphosphokinase: folK (UPTC4110_0232).
9) From the product of step 7: 6-(Hydroxymethyl)-7,8-dihydropterin <=> Dihydropteroate. 6-(Hydroxymethyl)-7,8-dihydropterin + 4-Aminobenzoate <=> Dihydropteroate + H2O (R03066, EC 2.5.1.15). Catalysed by dihydropteroate synthase: folP (UPTC4110_0687).
10) From the product of step 8: 6-Hydroxymethyl-7,8-dihydropterin diphosphate <=> Dihydropteroate. 6-Hydroxymethyl-7,8-dihydropterin diphosphate + 4-Aminobenzoate <=> Diphosphate + Dihydropteroate (R03067, EC 2.5.1.15). Catalysed by dihydropteroate synthase: folP.
11) Dihydropteroate <=> Dihydrofolate. ATP + Dihydropteroate + L-Glutamate <=> ADP + Orthophosphate + Dihydrofolate (R02237, EC 6.3.2.12, 6.3.2.17). Catalysed by dihydrofolate synthase / folylpolyglutamate synthase: folC (UPTC4110_1020).
12) Dihydrofolate <=> Tetrahydrofolate. Reaction R00936 or R00939. No gene is listed for this step.

Reaction sequence 34 (genes listed for only part of it)
1) UDP-N-acetyl-alpha-D-glucosamine <=> UDP-3-O-(3-hydroxytetradecanoyl)-N-acetylglucosamine. (3R)-3-Hydroxytetradecanoyl-[acyl-carrier protein] + UDP-N-acetyl-alpha-D-glucosamine <=> Acyl-carrier protein + UDP-3-O-(3-hydroxytetradecanoyl)-N-acetylglucosamine (R04567, EC 2.3.1.129). Catalysed by UDP-N-acetylglucosamine acyltransferase: lpxA (UPTC4110_1377).
2) UDP-3-O-(3-hydroxytetradecanoyl)-N-acetylglucosamine <=> UDP-3-O-(3-hydroxytetradecanoyl)-D-glucosamine. UDP-3-O-(3-hydroxytetradecanoyl)-N-acetylglucosamine + H2O <=> UDP-3-O-(3-hydroxytetradecanoyl)-D-glucosamine + Acetate (R04587, EC 3.5.1.108). Catalysed by UDP-3-O-[3-hydroxymyristoyl] N-acetylglucosamine deacetylase: lpxC (UPTC4110_0216).
3) UDP-3-O-(3-hydroxytetradecanoyl)-D-glucosamine <=> UDP-2,3-bis(3-hydroxytetradecanoyl)glucosamine. UDP-3-O-(3-hydroxytetradecanoyl)-D-glucosamine + (3R)-3-Hydroxytetradecanoyl-[acyl-carrier protein] <=> UDP-2,3-bis(3-hydroxytetradecanoyl)glucosamine + Acyl-carrier protein (R04550, EC 2.3.1.191). Catalysed by UDP-3-O-[3-hydroxymyristoyl] glucosamine N-acyltransferase: lpxD (UPTC4110_0830).
4) UDP-2,3-bis(3-hydroxytetradecanoyl)glucosamine <=> Lipid X. UDP-2,3-bis(3-hydroxytetradecanoyl)glucosamine + H2O <=> UMP + Lipid X (R04549, EC 3.6.1.54). Catalysed by UDP-2,3-diacylglucosamine hydrolase: lpxH (UPTC4110_1344).
5) UDP-2,3-bis(3-hydroxytetradecanoyl)glucosamine + Lipid X <=> Lipid A disaccharide. UDP-2,3-bis(3-hydroxytetradecanoyl)glucosamine + Lipid X <=> UDP + Lipid A disaccharide (R04606, EC 2.4.1.182). Catalysed by lipid-A-disaccharide synthase: lpxB (UPTC4110_1346).
6) Lipid A disaccharide <=> 2,3,2'3'-Tetrakis(3-hydroxytetradecanoyl)-D-glucosaminyl-1,6-beta-D-glucosamine 1,4'-bisphosphate. ATP + Lipid A disaccharide <=> ADP + 2,3,2'3'-Tetrakis(3-hydroxytetradecanoyl)-D-glucosaminyl-1,6-beta-D-glucosamine 1,4'-bisphosphate (R04657, EC 2.7.1.130). Catalysed by tetraacyldisaccharide 4'-kinase: lpxK (UPTC4110_0875).
7) 2,3,2'3'-Tetrakis(3-hydroxytetradecanoyl)-D-glucosaminyl-1,6-beta-D-glucosamine 1,4'-bisphosphate <=> 3-Deoxy-D-manno-octulosonyl-lipid IV(A). 2,3,2'3'-Tetrakis(3-hydroxytetradecanoyl)-D-glucosaminyl-1,6-beta-D-glucosamine 1,4'-bisphosphate + CMP-3-deoxy-D-manno-octulosonate <=> 3-Deoxy-D-manno-octulosonyl-lipid IV(A) + CMP (R04658, EC 2.4.99.12). Catalysed by 3-deoxy-D-manno-octulosonic-acid transferase: kdtA (UPTC4110_0976).
8) 3-Deoxy-D-manno-octulosonyl-lipid IV(A) <=> KDO2-lipid IVA. 3-Deoxy-D-manno-octulosonyl-lipid IV(A) + CMP-3-deoxy-D-manno-octulosonate <=> KDO2-lipid IVA + CMP (R05074, EC 2.4.99.13). Catalysed by 3-deoxy-D-manno-octulosonic-acid transferase: kdtA.
9) KDO2-lipid IVA <=> Lauroyl-KDO2-lipid IV(A). Dodecanoyl-[acyl-carrier protein] + KDO2-lipid IVA <=> Lauroyl-KDO2-lipid IV(A) + Acyl-carrier protein (R05146, EC 2.3.1.241). Catalysed by Kdo2-lipid IVA lauroyltransferase/acyltransferase: waaM (UPTC4110_1231).
10) Lauroyl-KDO2-lipid IV(A) <=> KDO2-lipid A. Reaction R05075. No gene is listed for this step.

Reaction sequence 35 (genes listed for only part of it)
1) L-Aspartate <=> 4-Phospho-L-aspartate. Reaction R00480 (lysC), as in step 1 of reaction sequence 9.
2) 4-Phospho-L-aspartate <=> L-Aspartate 4-semialdehyde. Reaction R02291 (asd), as in step 2 of reaction sequence 9.
3) L-Aspartate 4-semialdehyde <=> (2S,4S)-4-Hydroxy-2,3,4,5-tetrahydrodipicolinate. L-Aspartate 4-semialdehyde + Pyruvate <=> (2S,4S)-4-Hydroxy-2,3,4,5-tetrahydrodipicolinate + H2O (R10147, EC 4.3.3.7). Catalysed by 4-hydroxy-tetrahydrodipicolinate synthase: dapA (UPTC4110_0637).
4) (2S,4S)-4-Hydroxy-2,3,4,5-tetrahydrodipicolinate <=> 2,3,4,5-Tetrahydrodipicolinate. 2,3,4,5-Tetrahydrodipicolinate + NAD+ + H2O <=> (2S,4S)-4-Hydroxy-2,3,4,5-tetrahydrodipicolinate + NADH + H+ (R04198, EC 1.17.1.8). Catalysed by 4-hydroxy-tetrahydrodipicolinate reductase: dapB (UPTC4110_1387). Alternatively: 2,3,4,5-Tetrahydrodipicolinate + NADP+ + H2O <=> (2S,4S)-4-Hydroxy-2,3,4,5-tetrahydrodipicolinate + NADPH + H+ (R04199, EC 1.17.1.8). Catalysed by 4-hydroxy-tetrahydrodipicolinate reductase: dapB.
5) 2,3,4,5-Tetrahydrodipicolinate <=> N-Succinyl-2-L-amino-6-oxoheptanedioate. Succinyl-CoA + 2,3,4,5-Tetrahydrodipicolinate + H2O <=> CoA + N-Succinyl-2-L-amino-6-oxoheptanedioate (R04365, EC 2.3.1.117). Catalysed by 2,3,4,5-tetrahydropyridine-2,6-dicarboxylate N-succinyltransferase: dapD (UPTC4110_0249).
6) N-Succinyl-2-L-amino-6-oxoheptanedioate <=> N-Succinyl-LL-2,6-diaminoheptanedioate. Reaction R04475. No gene is listed for this step.
7) N-Succinyl-LL-2,6-diaminoheptanedioate <=> LL-2,6-Diaminoheptanedioate. N-Succinyl-LL-2,6-diaminoheptanedioate + H2O <=> Succinate + LL-2,6-Diaminoheptanedioate (R02734, EC 3.5.1.18). Catalysed by succinyl-diaminopimelate desuccinylase: dapE (UPTC4110_1134).
8) LL-2,6-Diaminoheptanedioate <=> meso-2,6-Diaminoheptanedioate (R02735, EC 5.1.1.7). Catalysed by diaminopimelate epimerase: dapF (UPTC4110_0056).
9) meso-2,6-Diaminoheptanedioate <=> L-Lysine. meso-2,6-Diaminoheptanedioate <=> L-Lysine + CO2 (R00451, EC 4.1.1.20). Catalysed by diaminopimelate decarboxylase: lysA (UPTC4110_1335).

Reaction sequence 36 (genes listed for only part of it)
1) GTP <=> 2,5-Diamino-6-(5-phospho-D-ribosylamino)pyrimidin-4(3H)-one. GTP + 4 H2O <=> Formate + 2,5-Diamino-6-(5-phospho-D-ribosylamino)pyrimidin-4(3H)-one + 2 Orthophosphate (R00425, EC 3.5.4.25). Catalysed by GTP cyclohydrolase II: ribA (UPTC4110_1111); 3,4-dihydroxy 2-butanone 4-phosphate synthase / GTP cyclohydrolase II: ribAB (UPTC4110_0613).
2) 2,5-Diamino-6-(5-phospho-D-ribosylamino)pyrimidin-4(3H)-one <=> 5-Amino-6-(5'-phosphoribosylamino)uracil. 2,5-Diamino-6-(5-phospho-D-ribosylamino)pyrimidin-4(3H)-one + H2O <=> 5-Amino-6-(5'-phosphoribosylamino)uracil + Ammonia (R03459, EC 3.5.4.26). Catalysed by diaminohydroxyphosphoribosylaminopyrimidine deaminase / 5-amino-6-(5-phosphoribosylamino)uracil reductase: ribD (UPTC4110_0227).
3) 5-Amino-6-(5'-phosphoribosylamino)uracil <=> 5-Amino-6-(5'-phospho-D-ribitylamino)uracil. 5-Amino-6-(5'-phospho-D-ribitylamino)uracil + NADP+ <=> 5-Amino-6-(5'-phosphoribosylamino)uracil + NADPH + H+ (R03458, EC 1.1.1.193). Catalysed by diaminohydroxyphosphoribosylaminopyrimidine deaminase / 5-amino-6-(5-phosphoribosylamino)uracil reductase: ribD.
4) 5-Amino-6-(5'-phospho-D-ribitylamino)uracil <=> 5-Amino-6-(1-D-ribitylamino)uracil. Reaction R07280. No gene is listed for this step.
5) New starting compound: D-Ribulose 5-phosphate <=> L-3,4-Dihydroxybutan-2-one 4-phosphate. D-Ribulose 5-phosphate <=> L-3,4-Dihydroxybutan-2-one 4-phosphate + Formate (R07281, EC 4.1.99.12). Catalysed by 3,4-dihydroxy 2-butanone 4-phosphate synthase / GTP cyclohydrolase II: ribAB.
6) 5-Amino-6-(1-D-ribitylamino)uracil + L-3,4-Dihydroxybutan-2-one 4-phosphate <=> 6,7-Dimethyl-8-(D-ribityl)lumazine. 5-Amino-6-(1-D-ribitylamino)uracil + L-3,4-Dihydroxybutan-2-one 4-phosphate <=> 6,7-Dimethyl-8-(D-ribityl)lumazine + 2 H2O + Orthophosphate (R04457, EC 2.5.1.78). Catalysed by 6,7-dimethyl-8-ribityllumazine synthase: ribH (UPTC4110_0546).
7) 6,7-Dimethyl-8-(D-ribityl)lumazine <=> Riboflavin. 2 6,7-Dimethyl-8-(D-ribityl)lumazine <=> Riboflavin + 5-Amino-6-(1-D-ribitylamino)uracil (R00066, EC 2.5.1.9). Catalysed by riboflavin synthase: ribE (UPTC4110_1082).
8) Riboflavin <=> FMN. ATP + Riboflavin <=> ADP + FMN (R00549, EC 2.7.1.26). Catalysed by riboflavin kinase / FMN adenylyltransferase: ribF (UPTC4110_0690).
9) FMN <=> FAD. ATP + FMN <=> Diphosphate + FAD (R00161, EC 2.7.7.2). Catalysed by riboflavin kinase / FMN adenylyltransferase: ribF.

Reaction sequence 37 (genes listed for only part of it)
1) alpha-D-Glucose <=> alpha-D-Glucose 6-phosphate. Reaction R01786 or R02189 or R09085. No gene is listed for this step.
2) alpha-D-Glucose 6-phosphate <=> D-Fructose 6-phosphate (R13199, EC 5.3.1.9). Catalysed by glucose-6-phosphate isomerase: pgi (UPTC4110_0252).
3) D-Fructose 6-phosphate <=> D-Fructose 1,6-bisphosphate. Reaction R00756 or R05805. No gene is listed for this step.
4) D-Fructose 1,6-bisphosphate <=> Glycerone phosphate + D-Glyceraldehyde 3-phosphate. Reaction R01068 (fbaA), as in step 7 of reaction sequence 5.
5) Glycerone phosphate <=> D-Glyceraldehyde 3-phosphate. Reaction R01015 (tpiA), as in step 6 of reaction sequence 5.
6) D-Glyceraldehyde 3-phosphate <=> 3-Phospho-D-glyceroyl phosphate. Reaction R01061 (gapA), as in step 5 of reaction sequence 5.
7) 3-Phospho-D-glyceroyl phosphate <=> 3-Phospho-D-glycerate. Reaction R01512 (pgk), as in step 4 of reaction sequence 5.
8) 3-Phospho-D-glycerate <=> 2-Phospho-D-glycerate. Reaction R01518 (pgm), as in step 3 of reaction sequence 5.
9) 2-Phospho-D-glycerate <=> Phosphoenolpyruvate. Reaction R00658 (eno), as in step 2 of reaction sequence 5.
10) Phosphoenolpyruvate <=> Pyruvate. ATP + Pyruvate <=> ADP + Phosphoenolpyruvate (R00200, EC 2.7.1.40). Catalysed by pyruvate kinase: pykF (UPTC4110_0482).

Reaction sequence 38 (genes listed for only part of it)
1) D-Glyceraldehyde 3-phosphate + Pyruvate <=> 1-Deoxy-D-xylulose 5-phosphate. Pyruvate + D-Glyceraldehyde 3-phosphate <=> 1-Deoxy-D-xylulose 5-phosphate + CO2 (R05636, EC 2.2.1.7). Catalysed by 1-deoxy-D-xylulose-5-phosphate synthase: dxs (UPTC4110_1328).
2) 1-Deoxy-D-xylulose 5-phosphate <=> 2-C-Methyl-D-erythritol 4-phosphate. 2-C-Methyl-D-erythritol 4-phosphate + NADP+ <=> 1-Deoxy-D-xylulose 5-phosphate + NADPH + H+ (R05688, EC 1.1.1.267). Catalysed by 1-deoxy-D-xylulose-5-phosphate reductoisomerase: dxr (UPTC4110_1508).
3) 2-C-Methyl-D-erythritol 4-phosphate <=> 4-(Cytidine 5'-diphospho)-2-C-methyl-D-erythritol. 2-C-Methyl-D-erythritol 4-phosphate + CTP <=> 4-(Cytidine 5'-diphospho)-2-C-methyl-D-erythritol + Diphosphate (R05633, EC 2.7.7.60). Catalysed by 2-C-methyl-D-erythritol 4-phosphate cytidylyltransferase / 2-C-methyl-D-erythritol 2,4-cyclodiphosphate synthase: ispDF (UPTC4110_0247).
4) 4-(Cytidine 5'-diphospho)-2-C-methyl-D-erythritol <=> 2-Phospho-4-(cytidine 5'-diphospho)-2-C-methyl-D-erythritol. 4-(Cytidine 5'-diphospho)-2-C-methyl-D-erythritol + ATP <=> 2-Phospho-4-(cytidine 5'-diphospho)-2-C-methyl-D-erythritol + ADP (R05634, EC 2.7.1.148). Catalysed by 4-diphosphocytidyl-2-C-methyl-D-erythritol kinase: ispE (UPTC4110_1037).
5) 2-Phospho-4-(cytidine 5'-diphospho)-2-C-methyl-D-erythritol <=> 2-C-Methyl-D-erythritol 2,4-cyclodiphosphate. 2-Phospho-4-(cytidine 5'-diphospho)-2-C-methyl-D-erythritol <=> 2-C-Methyl-D-erythritol 2,4-cyclodiphosphate + CMP (R05637, EC 4.6.1.12). Catalysed by 2-C-methyl-D-erythritol 4-phosphate cytidylyltransferase / 2-C-methyl-D-erythritol 2,4-cyclodiphosphate synthase: ispDF.
6) 2-C-Methyl-D-erythritol 2,4-cyclodiphosphate <=> 1-Hydroxy-2-methyl-2-butenyl 4-diphosphate. 2-C-Methyl-D-erythritol 2,4-cyclodiphosphate + 2 Reduced ferredoxin <=> 1-Hydroxy-2-methyl-2-butenyl 4-diphosphate + H2O + 2 Oxidized ferredoxin (R08689, EC 1.17.7.1). Catalysed by (E)-4-hydroxy-3-methylbut-2-enyl-diphosphate synthase: ispG (UPTC4110_1168). Alternatively: 1-Hydroxy-2-methyl-2-butenyl 4-diphosphate + H2O + Oxidized flavodoxin <=> 2-C-Methyl-D-erythritol 2,4-cyclodiphosphate + Reduced flavodoxin (R10859, EC 1.17.7.3). Catalysed by (E)-4-hydroxy-3-methylbut-2-enyl-diphosphate synthase: ispG.
7) 1-Hydroxy-2-methyl-2-butenyl 4-diphosphate <=> Isopentenyl diphosphate. 1-Hydroxy-2-methyl-2-butenyl 4-diphosphate + 2 Reduced ferredoxin + 2 H+ <=> Isopentenyl diphosphate + 2 Oxidized ferredoxin + H2O (R05884, EC 1.17.7.4). Catalysed by 4-hydroxy-3-methylbut-2-en-1-yl diphosphate reductase: ispH (UPTC4110_1178).
8) Isopentenyl diphosphate <=> Dimethylallyl diphosphate. Reaction R01123. No gene is listed for this step.

Reaction sequence 39 (genes listed for only part of it)
1) Malonyl-[acyl-carrier protein] <=> Malonyl-[acp] methyl ester. S-Adenosyl-L-methionine + Malonyl-[acyl-carrier protein] <=> S-Adenosyl-L-homocysteine + Malonyl-[acp] methyl ester (R09543, EC 2.1.1.197). Catalysed by malonyl-CoA O-methyltransferase: bioC (UPTC4110_1361).
2) Malonyl-[acp] methyl ester <=> 3-Ketoglutaryl-[acp] methyl ester. Malonyl-[acp] methyl ester + Malonyl-[acyl-carrier protein] <=> 3-Ketoglutaryl-[acp] methyl ester + CO2 + Acyl-carrier protein (R10115, EC 2.3.1.179). Catalysed by 3-oxoacyl-[acyl-carrier-protein] synthase II: fabF.
3) 3-Ketoglutaryl-[acp] methyl ester <=> 3-Hydroxyglutaryl-[acp] methyl ester. 3-Ketoglutaryl-[acp] methyl ester + NADPH + H+ <=> 3-Hydroxyglutaryl-[acp] methyl ester + NADP+ (R10116, EC 1.1.1.100). Catalysed by 3-oxoacyl-[acyl-carrier protein] reductase: fabG (UPTC4110_0275).
4) 3-Hydroxyglutaryl-[acp] methyl ester <=> Enoylglutaryl-[acp] methyl ester. 3-Hydroxyglutaryl-[acp] methyl ester <=> Enoylglutaryl-[acp] methyl ester + H2O (R10117, EC 4.2.1.59). Catalysed by 3-hydroxyacyl-[acyl-carrier-protein] dehydratase: fabZ (UPTC4110_1378).
5) Enoylglutaryl-[acp] methyl ester <=> Glutaryl-[acp] methyl ester. Reaction R10118. No gene is listed for this step.
6) Glutaryl-[acp] methyl ester <=> 3-Ketopimeloyl-[acp] methyl ester. Glutaryl-[acp] methyl ester + Malonyl-[acyl-carrier protein] <=> 3-Ketopimeloyl-[acp] methyl ester + CO2 + Acyl-carrier protein (R10119, EC 2.3.1.179). Catalysed by 3-oxoacyl-[acyl-carrier-protein] synthase II: fabF.
7) 3-Ketopimeloyl-[acp] methyl ester <=> 3-Hydroxypimeloyl-[acp] methyl ester. 3-Ketopimeloyl-[acp] methyl ester + NADPH + H+ <=> 3-Hydroxypimeloyl-[acp] methyl ester + NADP+ (R10120, EC 1.1.1.100). Catalysed by 3-oxoacyl-[acyl-carrier protein] reductase: fabG.
8) 3-Hydroxypimeloyl-[acp] methyl ester <=> Enoylpimeloyl-[acp] methyl ester. 3-Hydroxypimeloyl-[acp] methyl ester <=> Enoylpimeloyl-[acp] methyl ester + H2O (R10121, EC 4.2.1.59). Catalysed by 3-hydroxyacyl-[acyl-carrier-protein] dehydratase: fabZ.
9) Enoylpimeloyl-[acp] methyl ester <=> Pimeloyl-[acyl-carrier protein] methyl ester. Reaction R10122. No gene is listed for this step.
10) Pimeloyl-[acyl-carrier protein] methyl ester <=> Pimeloyl-[acyl-carrier protein]. Pimeloyl-[acyl-carrier protein] methyl ester + H2O <=> Pimeloyl-[acyl-carrier protein] + Methanol (R09725, EC 3.1.1.85). Catalysed by pimeloyl-[acyl-carrier protein] methyl ester esterase: UPTC4110_1362.

Reaction sequence 40 (genes listed for only part of it)
1) Sulfur-carrier protein <=> Adenylyl-[sulfur-carrier protein]. Sulfur-carrier protein + ATP <=> Adenylyl-[sulfur-carrier protein] + Diphosphate (R07459, EC 2.7.7.73). Catalysed by sulfur carrier protein ThiS adenylyltransferase: thiF (UPTC4110_1132).
2) Adenylyl-[sulfur-carrier protein] <=> Thiocarboxy-[sulfur-carrier protein]. Reaction R07461. No gene is listed for this step.
3) New starting compound: L-Tyrosine <=> Iminoglycine. L-Tyrosine + S-Adenosyl-L-methionine + Reduced acceptor <=> Iminoglycine + 4-Cresol + 5'-Deoxyadenosine + L-Methionine + Acceptor (R10246, EC 4.1.99.19). Catalysed by 2-iminoacetate synthase: thiH (UPTC4110_1130).
4) 1-Deoxy-D-xylulose 5-phosphate + Iminoglycine + Thiocarboxy-[sulfur-carrier protein] <=> 2-[(2R,5Z)-2-Carboxy-4-methylthiazol-5(2H)-ylidene]ethyl phosphate. 1-Deoxy-D-xylulose 5-phosphate + Iminoglycine + Thiocarboxy-[sulfur-carrier protein] <=> 2-[(2R,5Z)-2-Carboxy-4-methylthiazol-5(2H)-ylidene]ethyl phosphate + Sulfur-carrier protein + 2 H2O (R10247, EC 2.8.1.10). Catalysed by thiazole synthase: thiG (UPTC4110_1131).
5) 2-[(2R,5Z)-2-Carboxy-4-methylthiazol-5(2H)-ylidene]ethyl phosphate <=> 2-(2-Carboxy-4-methylthiazol-5-yl)ethyl phosphate. Reaction R09977. No gene is listed for this step.
6) New starting compound: Aminoimidazole ribotide <=> 4-Amino-2-methyl-5-(phosphooxymethyl)pyrimidine. Aminoimidazole ribotide + S-Adenosyl-L-methionine <=> 4-Amino-2-methyl-5-(phosphooxymethyl)pyrimidine + 5'-Deoxyadenosine + L-Methionine + Formate + CO (R03472, EC 4.1.99.17). Catalysed by phosphomethylpyrimidine synthase: thiC (UPTC4110_1003).
7) 4-Amino-2-methyl-5-(phosphooxymethyl)pyrimidine <=> 4-Amino-5-hydroxymethyl-2-methylpyrimidine diphosphate. Reaction R04509 (thiD), as in step 3 of reaction sequence 22.
8) 4-Amino-5-hydroxymethyl-2-methylpyrimidine diphosphate + 2-(2-Carboxy-4-methylthiazol-5-yl)ethyl phosphate <=> Thiamin monophosphate. 4-Amino-5-hydroxymethyl-2-methylpyrimidine diphosphate + 2-(2-Carboxy-4-methylthiazol-5-yl)ethyl phosphate <=> Thiamin monophosphate + Diphosphate + CO2 (R10712, EC 2.5.1.3). Catalysed by thiamine-phosphate pyrophosphorylase: thiE, UPTC4110_1129.
9) Thiamin monophosphate <=> Thiamin diphosphate. ATP + Thiamin monophosphate <=> ADP + Thiamin diphosphate (R00617, EC 2.7.4.16). Catalysed by thiamine-monophosphate kinase: thiL (UPTC4110_0400).

Reaction sequence 41
1) L-Glutamine <=> Carbamoyl phosphate. 2 ATP + L-Glutamine + HCO3- + H2O <=> 2 ADP + Orthophosphate + L-Glutamate + Carbamoyl phosphate (R00575, EC 6.3.5.5). Catalysed by carbamoyl-phosphate synthase large subunit: carB (UPTC4110_1372); carbamoyl-phosphate synthase small subunit: carA (UPTC4110_0368).
2) Carbamoyl phosphate <=> N-Carbamoyl-L-aspartate. Carbamoyl phosphate + L-Aspartate <=> Orthophosphate + N-Carbamoyl-L-aspartate (R01397, EC 2.1.3.2). Catalysed by aspartate carbamoyltransferase catalytic subunit: pyrB (UPTC4110_1031).
3) N-Carbamoyl-L-aspartate <=> (S)-Dihydroorotate. (S)-Dihydroorotate + H2O <=> N-Carbamoyl-L-aspartate (R01993, EC 3.5.2.3). Catalysed by dihydroorotase: pyrC (UPTC4110_0043), UPTC4110_1192.
4) (S)-Dihydroorotate <=> Orotate. (S)-Dihydroorotate + Quinone <=> Orotate + Hydroquinone (R01868, EC 1.3.5.2). Catalysed by dihydroorotate dehydrogenase: pyrD (UPTC4110_0639).
5) Orotate + 5-Phospho-alpha-D-ribose 1-diphosphate <=> Orotidine 5'-phosphate. Orotidine 5'-phosphate + Diphosphate <=> Orotate + 5-Phospho-alpha-D-ribose 1-diphosphate (R01870, EC 2.4.2.10). Catalysed by orotate phosphoribosyltransferase: pyrE (UPTC4110_1481).
6) Orotidine 5'-phosphate <=> UMP. Orotidine 5'-phosphate <=> UMP + CO2 (R00965, EC 4.1.1.23). Catalysed by orotidine-5'-phosphate decarboxylase: pyrF (UPTC4110_0548).

Reaction sequence 42 (genes listed for only part of it)
1) 2-Oxoglutarate + Enzyme N6-(lipoyl)lysine => [Dihydrolipoyllysine-residue succinyltransferase] S-succinyldihydrolipoyllysine. Reaction R00621 then R03316 or R01700. No gene is listed for this step.
2) [Dihydrolipoyllysine-residue succinyltransferase] S-succinyldihydrolipoyllysine => Succinyl-CoA + Enzyme N6-(dihydrolipoyl)lysine. Reaction R02570. No gene is listed for this step.
3) Enzyme N6-(dihydrolipoyl)lysine <=> Enzyme N6-(lipoyl)lysine. Reaction R07618. No gene is listed for this step.
* Alternative to steps 1-2: 2-Oxoglutarate <=> Succinyl-CoA. 2 Reduced ferredoxin + Succinyl-CoA + CO2 + 2 H+ <=> 2 Oxidized ferredoxin + 2-Oxoglutarate + CoA (R01197, EC 1.2.7.11, 1.2.7.3). Catalysed by 2-oxoglutarate/2-oxoacid ferredoxin oxidoreductase subunit alpha: oorA (UPTC4110_0835); 2-oxoglutarate/2-oxoacid ferredoxin oxidoreductase subunit beta: oorB (UPTC4110_0834); 2-oxoglutarate ferredoxin oxidoreductase subunit delta: oorD (UPTC4110_0836); 2-oxoglutarate ferredoxin oxidoreductase subunit gamma: oorC (UPTC4110_0833).
4) Succinyl-CoA <=> Succinate. Reaction R00405 or R00432 or R00727 or R10343. No gene is listed for this step.
5) Succinate <=> Fumarate. Quinone + Succinate <=> Hydroquinone + Fumarate (R02164, EC 1.3.5.1). Catalysed by succinate dehydrogenase flavoprotein subunit: frdA (UPTC4110_0329); succinate dehydrogenase cytochrome b subunit: UPTC4110_0398; succinate dehydrogenase iron-sulfur subunit: frdB (UPTC4110_0330); succinate dehydrogenase subunit C: frdC (UPTC4110_0328).
6) Fumarate <=> (S)-Malate. (S)-Malate <=> Fumarate + H2O (R01082, EC 4.2.1.2). Catalysed by fumarate hydratase, class II: fumC (UPTC4110_0420).
7) (S)-Malate <=> Oxaloacetate. (S)-Malate + NAD+ <=> Oxaloacetate + NADH + H+ (R00342, EC 1.1.1.37). Catalysed by malate dehydrogenase: mdh (UPTC4110_0837). Alternatively: (S)-Malate + Quinone <=> Oxaloacetate + Hydroquinone (R00361, EC 1.1.5.4). Catalysed by malate dehydrogenase (quinone): mqo (UPTC4110_0483).

Reaction sequence 43 (genes listed for only part of it)
1) UDP <=> dUDP. Reaction R02018 (nrdA, nrdB), as in step 7 of reaction sequence 4.
2) dUDP <=> dUTP. Reaction R02331 (ndk), as in step 8 of reaction sequence 4.
3) dUTP <=> dUMP. Reaction R02100. No gene is listed for this step.
4) dUMP <=> dTMP. 5,10-Methylenetetrahydrofolate + dUMP + NADPH + H+ <=> Tetrahydrofolate + dTMP + NADP+ (R06613, EC 2.1.1.148). Catalysed by thymidylate synthase (FAD): thyX (UPTC4110_0014).
5) dTMP <=> dTDP. ATP + dTMP <=> ADP + dTDP (R02094, EC 2.7.4.9). Catalysed by dTMP kinase: tmk (UPTC4110_0764).
6) dTDP <=> dTTP. ATP + dTDP <=> ADP + dTTP (R02093, EC 2.7.4.6). Catalysed by nucleoside-diphosphate kinase: ndk.

Reaction sequence 44 (genes listed for only part of it)
1) D-Erythrose 4-phosphate <=> 4-Phospho-D-erythronate. Reaction R01825. No gene is listed for this step.
2) 4-Phospho-D-erythronate <=> 2-Oxo-3-hydroxy-4-phosphobutanoate. Reaction R04210. No gene is listed for this step.
3) 2-Oxo-3-hydroxy-4-phosphobutanoate <=> O-Phospho-4-hydroxy-L-threonine. O-Phospho-4-hydroxy-L-threonine + 2-Oxoglutarate <=> 2-Oxo-3-hydroxy-4-phosphobutanoate + L-Glutamate (R05085, EC 2.6.1.52). Catalysed by phosphoserine aminotransferase: serC.
4) O-Phospho-4-hydroxy-L-threonine <=> 2-Amino-3-oxo-4-phosphonooxybutyrate. O-Phospho-4-hydroxy-L-threonine + NAD+ <=> 2-Amino-3-oxo-4-phosphonooxybutyrate + NADH + H+ (R05681, EC 1.1.1.262). Catalysed by 4-hydroxythreonine-4-phosphate dehydrogenase: pdxA (UPTC4110_0907).
5) 2-Amino-3-oxo-4-phosphonooxybutyrate <=> 3-Amino-2-oxopropyl phosphate. 2-Amino-3-oxo-4-phosphonooxybutyrate <=> 3-Amino-2-oxopropyl phosphate + CO2 (R07406, EC 1.1.1.262). Catalysed by 4-hydroxythreonine-4-phosphate dehydrogenase: pdxA.
6) 3-Amino-2-oxopropyl phosphate <=> Pyridoxine phosphate. 3-Amino-2-oxopropyl phosphate + 1-Deoxy-D-xylulose 5-phosphate <=> Pyridoxine phosphate + Orthophosphate + 2 H2O (R05838, EC 2.6.99.2). Catalysed by pyridoxine 5-phosphate synthase: pdxJ (UPTC4110_0908).
7) Pyridoxine phosphate <=> Pyridoxal phosphate. Reaction R00278. No gene is listed for this step.

The pathway described above: Metabolic pathways - Campylobacter lari CCUG 22395
KEGG pathway clq01100
